SRR9222102.asm1 (Gibbons-Lab/2021_microbiome_course_data): Fructose and mannose metabolism
Organism: an organism or community that the file does not name
7 reactions and 10 genes.
The model file names no subsystems; reactions are grouped by the subsystem or pathway that their identifiers have in BiGG, VMH, KEGG or MetaCyc, so a group may be only a fragment of its pathway.

1. A6PAG
   ATP + D-Galactose -> ADP + D-Galactose 6-phosphate + H+  (cytosol)
   Genes: k141_72_360

2. CD6P
   CTP + D-Fructose 6-phosphate -> CDP + D-Fructose 1,6-bisphosphate + H+  (cytosol)
   Genes: k141_72_364

3. D Fructose 1 phosphate D glyceraldehyde 3 phosphate lyase (FBA2), EC 4.1.2.13
   D-Fructose 1-phosphate <-> Dihydroxyacetone phosphate + D-Glyceraldehyde  (cytosol)
   Genes: k141_3_7 or k141_51_42 or k141_52_93 or k141_60_119

4. ID6P
   D-Fructose 6-phosphate + ITP -> D-Fructose 1,6-bisphosphate + H+ + IDP  (cytosol)
   Genes: k141_72_364

5. Mannose 1 phosphate guanylyltransferase (MAN1PT), EC 2.7.7.13
   GTP + H+ + D-Mannose 1-phosphate -> GDP-D-mannose + Diphosphate  (cytosol)
   Genes: k141_17_16 or k141_34_47 or k141_37_89

6. D sorbitol dehydrogenase  D fructose producing (SBTD_D2), EC 1.1.1.14, 1.1.1.15
   Nicotinamide adenine dinucleotide + D-Sorbitol -> D-Fructose + H+ + Nicotinamide adenine dinucleotide - reduced  (cytosol)
   Genes: k141_2_20

7. UTP:D-fructose-6-phosphate 1-phosphotransferase EC:2.7.1.11 (r0191)
   D-Fructose 6-phosphate + UTP -> D-Fructose 1,6-bisphosphate + H+ + UDP  (cytosol)
   Genes: k141_72_364